AGORA2 Parabacteroides goldsteinii ERR2230163: ROS detoxification
Organism: Parabacteroides goldsteinii ERR2230163
3 reactions and 8 genes.
Reactions are grouped by the subsystem they have in other AGORA2 strains.

- 2 proton + 2 superoxide => Hydrogen peroxide + O2 in the cytoplasm. Superoxide Dismutase (EC 1.15.1.1), encoded by ERR2230163.contigs.RAST.CDS.817.
- Hydrogen peroxide + Reduced thioredoxin => 2 Water + Oxidized thioredoxin in the cytoplasm. hydrogen peroxide reductase (thioredoxin) (EC 1.11.1.7), encoded by ERR2230163.contigs.RAST.CDS.3309 or ERR2230163.contigs.RAST.CDS.1621 or ERR2230163.contigs.RAST.CDS.4494 or ERR2230163.contigs.RAST.CDS.818 or ERR2230163.contigs.RAST.CDS.4405 or ERR2230163.contigs.RAST.CDS.2746.
- 2 Hydrogen peroxide => 2 Water + O2 in the cytoplasm. Hydrogen-Peroxide:Hydrogen-Peroxide Oxidoreductase Ec:1.11.1.6, encoded by ERR2230163.contigs.RAST.CDS.3355.